Model Exported from COBRA Toolbox (hongzhonglu/yeast_GEM_multi_omics_analysis): Beta-alanine metabolism
Organism: Saccharomyces cerevisiae S288C
4 reactions and 3 genes.

1. aldehyde dehydrogenase (3-aminopropanal, NAD)
   3-aminopropanal + H2O + NAD => beta-alanine + 2 H+ + NADH  (cytoplasm)
   Genes: HFD1 [YMR110C] or ALD3 [YMR169C] or ALD2 [YMR170C]

2. beta-alanine:2-oxoglutarate aminotransferase
   2-oxoglutarate + beta-alanine <=> L-glutamate + 3-oxopropanoate  (cytoplasm)
   Note: metabolites observed in metabolomics data (PR #156)

3. 3-Oxopropanoate:NAD+ oxidoreductase (decarboxylating, CoA-acetylating)
   CoA + NAD + 3-oxopropanoate => acetyl-CoA + CO2 + NADH  (cytoplasm)
   Note: metabolites observed in metabolomics data (PR #156)

4. 3-Oxopropanoate:NADP+ oxidoreductase (decarboxylating, CoA-acetylating)
   CoA + NADP(+) + 3-oxopropanoate => acetyl-CoA + CO2 + NADPH  (cytoplasm)
   Note: metabolites observed in metabolomics data (PR #156)